One subsystem of AGORA2 Salmonella enterica subsp enterica serovar Agona str 67 H 09, a genome-scale metabolic model of Salmonella enterica subsp enterica serovar Agona str 67 H 09, version 2.01: 9 reactions and 11 genes.

- 4-hydroxybenzoate + H+ <=> CO2 + Phenol in the cytosol. 4 hydroxybenzoate carboxy lyase phenol forming, encoded by SA67_RS24600. MetaNetX MNXR7063.
- Aryl dialkyl phosphate + H2O <=> Dialkyl phosphate + H+ + Phenol in the cytosol. Aryl dialkyl phosphate hydrolase, encoded by WP_001079739.1 or SA67_RS09070.
- 4-nitrophenyl phosphate(2-) + H2O => H+ + phosphate + 4-Hydroxynitrobenzene, p-Nitrophenol in the cytosol. 4-Nitrophenyl phosphate phosphohydrolase (EC 3.1.3.1, 3.1.3.2, 3.1.3.41), encoded by WP_000217910.1 or WP_000985574.1. MetaNetX MNXR6332.
- anthranilate + ATP <=> N-Adenylylanthranilate + Diphosphate in the cytosol. ATP:anthranilate N-adenylyltransferase, encoded by SA67_RS27595.
- 4-Aminobenzoate + 2 H+ + NADPH + O2 => 4-Aminophenol + CO2 + H2O + NADP+ in the cytosol. 4-aminobenzoate,NADPH:oxygen oxidoreductase (1-hydroxylating, decarboxylating), encoded by SA67_RS21545.
- 4-Aminobenzoate + 2 H+ + NADH + O2 => 4-Aminophenol + CO2 + H2O + NAD+ in the cytosol. 4-aminobenzoate,NADH:oxygen oxidoreductase (1-hydroxylating, decarboxylating), encoded by SA67_RS21545.
- Benzamide + H2O => benzoate + Ammonium in the cytosol. Acylamide aminohydrolase (EC 3.5.1.4), encoded by SA67_RS25745. MetaNetX MNXR93869.
- Dihydrophloroglucinol + H2O <=> 3-Hydroxy-5-oxohexanoate + H+ in the cytosol. Dihydrophloroglucinol hydrolase, encoded by WP_001098923.1 or SA67_RS23680.
- Benzaldehyde cyanohydrin <=> Benzaldehyde + hydrogen cyanide in the cytosol. Mandelonitrile benzaldehyde-lyase, encoded by WP_001186148.1.

Subsystem: Aminobenzoate degradation